A KEGG organism pathway
Organism: Haemophilus influenzae F3047 (nontypeable) (Prokaryotes > Bacteria > other Gammaproteobacteria > Haemophilus)
Derived from the reference map by orthology, which does not show that the pathway is active here.

[Reaction sequence 1 (genes listed for only part of it)]
1) Tetrahydrofolate <=> 5,10-Methylenetetrahydrofolate. 5,10-Methylenetetrahydrofolate + Glycine + H2O <=> Tetrahydrofolate + L-Serine (R00945, EC 2.1.2.1). Catalysed by glycine hydroxymethyltransferase: HICON_05130.
2) 5,10-Methylenetetrahydrofolate <=> 5,10-Methenyltetrahydrofolate. 5,10-Methylenetetrahydrofolate + NADP+ <=> 5,10-Methenyltetrahydrofolate + NADPH (R01220, EC 1.5.1.5). Catalysed by methylenetetrahydrofolate dehydrogenase (NADP+) / methenyltetrahydrofolate cyclohydrolase: HICON_06890.
3) 5,10-Methenyltetrahydrofolate <=> 10-Formyltetrahydrofolate. 5,10-Methenyltetrahydrofolate + H2O <=> 10-Formyltetrahydrofolate + H+ (R01655, EC 3.5.4.9). Catalysed by methylenetetrahydrofolate dehydrogenase (NADP+) / methenyltetrahydrofolate cyclohydrolase: HICON_06890.
4) 10-Formyltetrahydrofolate <=> Tetrahydrofolate. Reaction R00943. No gene is listed for this step.

[Further reactions]
- 5,10-Methylenetetrahydrofolate <=> Dihydrofolate. dUMP + 5,10-Methylenetetrahydrofolate <=> Dihydrofolate + dTMP (R02101, EC 2.1.1.45). Catalysed by thymidylate synthase: HICON_04980.
- Dihydrofolate <=> Tetrahydrofolate. Tetrahydrofolate + NAD+ <=> Dihydrofolate + NADH + H+ (R00936, EC 1.5.1.3). Catalysed by dihydrofolate reductase: HICON_05030.
- Dihydrofolate <=> Tetrahydrofolate. Tetrahydrofolate + NADP+ <=> Dihydrofolate + NADPH + H+ (R00939, EC 1.5.1.3). Catalysed by dihydrofolate reductase: HICON_05030.
- 5,10-Methylenetetrahydrofolate => 5-Methyltetrahydrofolate. 5-Methyltetrahydrofolate + NAD+ <=> 5,10-Methylenetetrahydrofolate + NADH + H+ (R07168, EC 1.5.1.54). Catalysed by methylenetetrahydrofolate reductase (NADH): HICON_17410.
- Folinic acid => 5,10-Methenyltetrahydrofolate. ATP + Folinic acid + H+ <=> ADP + Orthophosphate + 5,10-Methenyltetrahydrofolate (R02301, EC 6.3.3.2). Catalysed by 5-formyltetrahydrofolate cyclo-ligase: HICON_05460.
- 10-Formyltetrahydrofolate => Tetrahydrofolate. 10-Formyltetrahydrofolate + H2O <=> Formate + Tetrahydrofolate (R00944, EC 3.5.1.10). Catalysed by formyltetrahydrofolate deformylase: HICON_00210.
- 10-Formyltetrahydrofolate => Tetrahydrofolate. L-Methionyl-tRNA + 10-Formyltetrahydrofolate <=> Tetrahydrofolate + N-Formylmethionyl-tRNA (R03940, EC 2.1.2.9). Catalysed by methionyl-tRNA formyltransferase: HICON_07740.
- 10-Formyltetrahydrofolate <=> Tetrahydrofolate. 10-Formyltetrahydrofolate + 1-(5'-Phosphoribosyl)-5-amino-4-imidazolecarboxamide <=> Tetrahydrofolate + 1-(5'-Phosphoribosyl)-5-formamido-4-imidazolecarboxamide (R04560, EC 2.1.2.3). Catalysed by phosphoribosylaminoimidazolecarboxamide formyltransferase / IMP cyclohydrolase: HICON_05150.
- Folate => Tetrahydrofolate. Tetrahydrofolate + 2 NAD+ <=> Folate + 2 NADH + 2 H+ (R00937, EC 1.5.1.3). Catalysed by dihydrofolate reductase: HICON_05030.
- Folate => Tetrahydrofolate. Tetrahydrofolate + 2 NADP+ <=> Folate + 2 NADPH + 2 H+ (R00940, EC 1.5.1.3). Catalysed by dihydrofolate reductase: HICON_05030.
- Folate <=> Dihydrofolate. Dihydrofolate + NAD+ <=> Folate + NADH + H+ (R02235, EC 1.5.1.3). Catalysed by dihydrofolate reductase: HICON_05030.
- Folate <=> Dihydrofolate. Dihydrofolate + NADP+ <=> Folate + NADPH + H+ (R02236, EC 1.5.1.3). Catalysed by dihydrofolate reductase: HICON_05030.

This pathway is One carbon pool by folate - Haemophilus influenzae F3047 (nontypeable).
KEGG pathway hil00670
Class: Metabolism > Metabolism of cofactors and vitamins

[Modules complete in this genome]
- Tetrahydrofolate biosynthesis, GTP => THF (M00126)
